AGORA2 Enterococcus faecalis 599: Vitamin A metabolism
Organism: Enterococcus faecalis 599
4 reactions and 8 genes.

1. Retinol Dehydrogenase (All-Trans) (RDH1), EC 1.1.1.1, 1.1.1.105
   NAD+ + All-trans-Retinol <=> H+ + NADH + All-trans-Retinal  (cytosol)
   Genes: HMPREF1327_RS04300 or HMPREF1327_RS13295 or WP_002382342.1 or HMPREF1327_RS14195 or WP_002359028.1

2. Retinol Isomerase (11-Cis) (RETI1), EC 5.2.1.7
   All-trans-Retinol <=> 11-cis-retinol  (cytosol)
   Genes: WP_002362045.1

3. Long-Chain-Alcohol O-Fatty-Acyltransferase (HMR_6671), EC 2.3.1.75, 2.3.1.76, 2.3.1.135
   Palmitoyl-CoA (n-C16:0CoA) + 11-cis-retinol <=> 11-Cis-Retinyl-Palmitate + CoA  (cytosol)
   Genes: WP_002355836.1 or HMPREF1327_RS04560

4. Acyl-CoA:retinol O-acyltransferase (RTNLAT)
   Acyl coenzyme A + All-trans-Retinol <=> Retinyl Ester + CoA + H+  (cytosol)
   Genes: HMPREF1327_RS04560 or WP_002355836.1

Genes: WP_002355836.1, HMPREF1327_RS04560, HMPREF1327_RS04300, HMPREF1327_RS13295, WP_002382342.1, HMPREF1327_RS14195, WP_002359028.1, WP_002362045.1